P2_A5 (Mvgnu/glyclact): Fatty acid synthesis
Organism: an organism or community that the file does not name
4 reactions and 5 genes.
The model file names no subsystems; reactions are grouped by the subsystem or pathway that their identifiers have in BiGG, VMH, KEGG or MetaCyc, so a group may be only a fragment of its pathway.

reaction | equation | compartment | EC | gene rule | PMID
FASC141ACP: Fatty acid biosynthesis (n-C14:1) | Dodecanoyl-ACP (n-C12:0ACP) + 2 H+ + Malonyl-[acyl-carrier protein] + Nicotinamide adenine dinucleotide phosphate - reduced → Acyl carrier protein + CO2 + H2O + Nicotinamide adenine dinucleotide phosphate + Cis-tetradec-7-enoyl-[acyl-carrier protein] (n-C14:1) | cytosol | - | AIJAFFKC_00258 | -
KAS13: B-ketoacyl synthetase (octadecanoate) | Acetyl-CoA + 23 H+ + 8 Malonyl CoA + 16 Nicotinamide adenine dinucleotide phosphate - reduced → 8 CO2 + 9 Coenzyme A + 7 H2O + 16 Nicotinamide adenine dinucleotide phosphate + Octadecanoate (n-C18:0) | cytosol | 2.3.1.41 | (AIJAFFKC_00255 and AIJAFFKC_00257 and AIJAFFKC_01371) or (AIJAFFKC_00257 and AIJAFFKC_00261 and AIJAFFKC_01371) | -
KAS17: B-ketoacyl synthetase (n-C18:1) | Acetyl-CoA + 22 H+ + 8 Malonyl CoA + 15 Nicotinamide adenine dinucleotide phosphate - reduced → 8 CO2 + 9 Coenzyme A + 7 H2O + 15 Nicotinamide adenine dinucleotide phosphate + Octadecenoate (n-C18:1) | cytosol | - | (AIJAFFKC_00255 and AIJAFFKC_00257 and AIJAFFKC_01371) or (AIJAFFKC_00257 and AIJAFFKC_00261 and AIJAFFKC_01371) | -
KAS7: B-ketoacyl synthetase (n-C16:1) | Acetyl-CoA + 19 H+ + 7 Malonyl CoA + 13 Nicotinamide adenine dinucleotide phosphate - reduced → 7 CO2 + 8 Coenzyme A + 6 H2O + Hexadecenoate (n-C16:1) + 13 Nicotinamide adenine dinucleotide phosphate | cytosol | - | (AIJAFFKC_00255 and AIJAFFKC_00257 and AIJAFFKC_01371) or (AIJAFFKC_00257 and AIJAFFKC_00261 and AIJAFFKC_01371) | -

Genes: AIJAFFKC_00258, AIJAFFKC_00255, AIJAFFKC_00257, AIJAFFKC_01371, AIJAFFKC_00261